Path2Models BMID000000140983: Carbon fixation pathways in prokaryotes
Organism: Escherichia coli (strain K12 / MC4100 / BW2952)
29 reactions and 80 genes.
The model assigns no subsystems; reactions are grouped by the KEGG pathway of their KEGG reaction, so a group may be only a fragment of its pathway. Arrows are two-way because the pipeline did not curate directions.

- ADP + phosphate + succinyl-CoA(5-) <=> CoA + succinate(2-) + ATP in the intracellular. Succinate:CoA ligase (ADP-forming) (EC 6.2.1.4, 6.2.1.5), encoded by BWG_0586 or BWG_0587.
- H(+) + succinate(2-) + FAD <=> H(+) + FADH2 + fumarate(2-) in the intracellular. Succinate:(acceptor) oxidoreductase (EC 1.3.5.1, 1.3.99.1), encoded by BWG_0580 or BWG_0581 or BWG_0582 or BWG_0583 or BWG_3866 or BWG_3867 or BWG_3868 or BWG_3869.
- H2O + fumarate(2-) <=> (S)-malate in the intracellular. (S)-malate hydro-lyase (fumarate-forming) (EC 4.2.1.2), encoded by BWG_1426 or BWG_1427 or BWG_3835 or MetaCyc_GI18_1472_MONOMER or MetaCyc_GI18_3998_MONOMER.
- H(+) + NADH(2-) + oxaloacetate <=> NAD(+) + (S)-malate in the intracellular. (S)-malate:NAD+ oxidoreductase (EC 1.1.1.299, 1.1.1.37, 1.1.1.38), encoded by BWG_2937.
- succinyl-CoA(5-) + (S)-malate <=> (S)-malyl-CoA + succinate(2-) in the intracellular. succinyl-CoA:malate CoA-transferase (EC 2.8.3.-), encoded by BWG_0586 or BWG_0587.
- acetyl-CoA(4-) + glyoxylate <=> (S)-malyl-CoA in the intracellular. (3S)-3-carboxy-3-hydroxypropanoyl-CoA glyoxylate-lyase (acetyl-CoA-forming) (EC 4.1.3.24), no gene assigned.
- H(+) + NADH(2-) + acetoacetyl-CoA(4-) <=> (S)-3-hydroxybutanoyl-CoA(4-) + NAD(+) in the intracellular. (S)-3-Hydroxybutanoyl-CoA:NAD+ oxidoreductase (EC 1.1.1.157, 1.1.1.211, 1.1.1.35), encoded by BWG_2113 or BWG_3522 or BWG_1224.
- H2O + crotonoyl-CoA(4-) <=> (S)-3-hydroxybutanoyl-CoA(4-) in the intracellular. (S)-3-Hydroxybutanoyl-CoA hydro-lyase (EC 4.2.1.-, 4.2.1.116, 4.2.1.17, 4.2.1.55), encoded by BWG_1222 or BWG_2113 or BWG_3522 or MetaCyc_GI18_1259_MONOMER or MetaCyc_GI18_1266_MONOMER.
- H(+) + NADH(2-) + (6R)-5,10-methylenetetrahydrofolate <=> 5-methyltetrahydrofolate(2-) + NAD(+) in the intracellular. 5-methyltetrahydrofolate:NAD+ oxidoreductase (EC 1.5.1.20), encoded by BWG_3610 or MetaCyc_GI18_3758_MONOMER.
- H2O + cis-aconitate(3-) <=> isocitrate(3-) in the intracellular. isocitrate hydro-lyase (cis-aconitate-forming) (EC 4.2.1.3), encoded by BWG_0111 or BWG_0623 or BWG_1107.
- CO(2) + 2-oxoglutarate + NADPH <=> NADP(+) + isocitrate(3-) in the intracellular. Isocitrate:NADP+ oxidoreductase (decarboxylating) (EC 1.1.1.42), encoded by BWG_0984.
- H(+) + 3-oxopropanoate + NADPH <=> NADP(+) + 3-hydroxypropanoate in the intracellular. 3-hydroxypropionate:NADP+ oxidoreductase (EC 1.1.1.-, 1.1.1.298), encoded by BWG_1359 or BWG_0862.
- (6R)-5,10-methylenetetrahydrofolate + NADP(+) <=> (6R)-5,10-methenyltetrahydrofolate + NADPH in the intracellular. 5,10-methylenetetrahydrofolate:NADP+ oxidoreductase (EC 1.5.1.5), encoded by BWG_0404 or MetaCyc_GI18_418_MONOMER.
- H2O + (6R)-5,10-methenyltetrahydrofolate <=> H(+) + 10-formyltetrahydrofolate(2-) in the intracellular. 5,10-Methenyltetrahydrofolate 5-hydrolase (decyclizing) (EC 3.5.4.9, 6.3.4.3), encoded by BWG_0404 or MetaCyc_GI18_418_MONOMER.
- ATP + formate + (6S)-5,6,7,8-tetrahydrofolate <=> 10-formyltetrahydrofolate(2-) + ADP + phosphate in the intracellular. Formate:tetrahydrofolate ligase (ADP-forming) (EC 3.5.4.9, 6.3.4.3), encoded by BWG_1663 or BWG_2264 or BWG_3666.
- formate + NADP(+) <=> CO(2) + NADPH in the intracellular. formate:NADP+ oxidoreductase (EC 1.2.1.2, 1.2.1.43), encoded by BWG_1295 or BWG_1296 or BWG_1297 or BWG_3562 or BWG_3563 or BWG_3564 or BWG_3793.
- H(+) + oxaloacetate + phosphate <=> CO(2) + H2O + phosphoenolpyruvate in the intracellular. phosphate:oxaloacetate carboxy-lyase (adding phosphate;phosphoenolpyruvate-forming) (EC 4.1.1.31), encoded by BWG_3624 or BWG_3094.
- H(+) + CO(2) + reduced ferredoxin + acetyl-CoA(4-) <=> CoA + oxidized ferredoxin + pyruvate in the intracellular. pyruvate:ferredoxin 2-oxidoreductase (CoA-acetylating) (EC 1.2.7.-, 1.2.7.1), encoded by BWG_0107 or BWG_0108 or BWG_0109 or BWG_0676 or BWG_0755 or BWG_2822 or BWG_3619 or BWG_1206.
- 2 H(+) + CO(2) + 2 reduced ferredoxin + succinyl-CoA(5-) <=> CoA + 2 oxidized ferredoxin + 2-oxoglutarate in the intracellular. 2-oxoglutarate:ferredoxin oxidoreductase (decarboxylating) (EC 1.2.7.3), encoded by BWG_0109 or BWG_0584 or BWG_0585.
- H2O + pyruvate + ATP <=> 2 H(+) + AMP + phosphoenolpyruvate + phosphate in the intracellular. ATP:pyruvate,water phosphotransferase (EC 2.7.9.2), encoded by BWG_1516 or BWG_1490 or BWG_1668 or MetaCyc_GI18_1566_MONOMER.
- H2O + cis-aconitate(3-) <=> citrate in the intracellular. citrate hydro-lyase (cis-aconitate-forming) (EC 4.2.1.3, 4.2.1.4), encoded by BWG_0111 or BWG_0623 or BWG_1107 or MetaCyc_GI18_114_MONOMER or MetaCyc_GI18_1150_MONOMER.
- CoA + citrate + ATP <=> acetyl-CoA(4-) + oxaloacetate + ADP + phosphate in the intracellular. acetyl-CoA:oxaloacetate C-acetyltransferase [(pro-S)-carboxymethyl-forming, ADP-phosphorylating] (EC 2.3.3.8, 4.1.3.6), encoded by BWG_0579 or BWG_0488 or BWG_0489 or BWG_0490.
- diphosphate(3-) + AMP + acetyl-CoA(4-) <=> CoA + acetate + ATP in the intracellular. Acetate:CoA ligase (AMP-forming) (EC 6.2.1.1), encoded by BWG_3783 or MetaCyc_GI18_3946_MONOMER.
- acetyl phosphate(2-) + ADP <=> acetate + ATP in the intracellular. ATP:acetate phosphotransferase (EC 2.7.2.1, 2.7.2.15), encoded by BWG_2070 or MetaCyc_GI18_2140_MONOMER or MetaCyc_GI18_2935_MONOMER.
- CoA + acetoacetyl-CoA(4-) <=> 2 acetyl-CoA(4-) in the intracellular. Acetyl-CoA:acetyl-CoA C-acetyltransferase (EC 2.3.1.16, 2.3.1.9), encoded by BWG_1998 or BWG_2580.
- CoA + acetyl phosphate(2-) <=> acetyl-CoA(4-) + phosphate in the intracellular. acetyl-CoA:phosphate acetyltransferase (EC 2.3.1.8), encoded by BWG_2071 or BWG_2220 or MetaCyc_GI18_2141_MONOMER or MetaCyc_GI18_2298_MONOMER.
- H(+) + malonyl-CoA(5-) + ADP + phosphate <=> acetyl-CoA(4-) + ATP + bicarbonate in the intracellular. Acetyl-CoA:carbon-dioxide ligase (ADP-forming) (EC 6.4.1.2), encoded by BWG_0177 or BWG_2090 or BWG_2954 or BWG_2955.
- succinyl-CoA(5-) <=> (R)-methylmalonyl-CoA(5-) in the intracellular. (R)-Methylmalonyl-CoA CoA-carbonylmutase (EC 5.4.99.2), encoded by BWG_2640.
- H2O + acryloyl-CoA(4-) <=> 3-hydroxypropanoyl-CoA(4-) in the intracellular. 3-Hydroxypropionyl-CoA hydro-lyase (EC 4.2.1.116, 4.2.1.17), encoded by BWG_1222 or BWG_2113 or BWG_3522.

Genes: BWG_3783, MetaCyc_GI18_3946_MONOMER, BWG_0586, BWG_0587, BWG_1426, BWG_1427, BWG_3835, MetaCyc_GI18_1472_MONOMER, MetaCyc_GI18_3998_MONOMER, BWG_0111, BWG_0623, BWG_1107, MetaCyc_GI18_114_MONOMER, MetaCyc_GI18_1150_MONOMER, BWG_2937, BWG_2113, BWG_3522, BWG_1224, BWG_1222, MetaCyc_GI18_1259_MONOMER, MetaCyc_GI18_1266_MONOMER, BWG_1998, BWG_2580, BWG_1359, BWG_0862, BWG_2640, BWG_2071, BWG_2220, MetaCyc_GI18_2141_MONOMER, MetaCyc_GI18_2298_MONOMER, BWG_2070, MetaCyc_GI18_2140_MONOMER, MetaCyc_GI18_2935_MONOMER, BWG_0984, BWG_3624, BWG_3094, BWG_1516, BWG_1490, BWG_1668, MetaCyc_GI18_1566_MONOMER, BWG_0177, BWG_2090, BWG_2954, BWG_2955, BWG_0580, BWG_0581, BWG_0582, BWG_0583, BWG_3866, BWG_3867, BWG_3868, BWG_3869, BWG_3610, MetaCyc_GI18_3758_MONOMER, BWG_0404, MetaCyc_GI18_418_MONOMER, BWG_1663, BWG_2264, BWG_3666, BWG_0107, BWG_0108, BWG_0109, BWG_0676, BWG_0755, BWG_2822, BWG_3619, BWG_1206, BWG_0579, BWG_0488, BWG_0489, BWG_0490, BWG_0584, BWG_0585, BWG_1295, BWG_1296, BWG_1297, BWG_3562, BWG_3563, BWG_3564, BWG_3793